Valine, leucine and isoleucine biosynthesis in Gardnerella vaginalis
Subsystem of 2702.343 (emmamglass/bacterialvaginosis_interactions), a genome-scale metabolic model of Gardnerella vaginalis. It holds 3 reactions and 3 genes.
The model file names no subsystems; reactions are grouped by the subsystem or pathway that their identifiers have in BiGG, VMH, KEGG or MetaCyc, so a group may be only a fragment of its pathway.
Gene identifiers with a prefix, such as gvg:HMPREF0421_20798, appear to be sequence matches in KEGG and can belong to other species.

1. Valine--Pyruvate Aminotransferase (rxn29946_c), EC 2.6.1.66
   L-Valine + Pyruvate ⇌ 3-Methyl-2-oxobutanoate + L-Alanine  (cytosol)
   Genes: gvg:HMPREF0421_20798 or gvh:HMPREF9231_0108

2. Acetolactate Synthase (rxn27667_c), EC 2.2.1.6
   Pyruvate + H+ + 2-Oxobutyrate ⇌ CO2 + 2-Aceto-2-hydroxybutanoate  (cytosol)
   Genes: gvg:HMPREF0421_20896

3. (S)-2-acetolactate pyruvate-lyase (carboxylating) (rxn30334_c), EC 2.2.1.6, 4.1.3.18
   2 Pyruvate + H+ → CO2 + (2S)-2-hydroxy-2-methyl-3-oxobutanoate  (cytosol)
   Genes: gvg:HMPREF0421_20896

Genes: gvg:HMPREF0421_20798, gvh:HMPREF9231_0108, gvg:HMPREF0421_20896